Purine and Pyrimidine Biosynthesis in an organism or community that the file does not name
Subsystem of GCF_022693575.1 (pascalaldo/bigg_models_data), a genome-scale metabolic model of an organism or community that the file does not name. It holds 22 reactions and 30 genes.
The model file names no subsystems; reactions are grouped by the subsystem or pathway that their identifiers have in BiGG, VMH, KEGG or MetaCyc, so a group may be only a fragment of its pathway.

reaction | equation | compartment | EC | gene rule | PMID
Adenylosuccinate synthase | L-Aspartate + GTP + IMP → N6-(1,2-Dicarboxyethyl)-AMP + GDP + 2 H+ + Phosphate | cytosol | 6.3.4.4 | CLOINNGCF_022693575_18380 | -
Adenylsuccinate lyase | N6-(1,2-Dicarboxyethyl)-AMP ⇌ AMP + Fumarate | cytosol | 4.3.2.2 | CLOINNGCF_022693575_18360 | -
Adenylosuccinate lyase | (S)-2-[5-Amino-1-(5-phospho-D-ribosyl)imidazole-4-carboxamido]succinate ⇌ 5-Amino-1-(5-Phospho-D-ribosyl)imidazole-4-carboxamide + Fumarate | cytosol | 4.3.2.2 | CLOINNGCF_022693575_18360 | -
Phosphoribosylaminoimidazolecarboxamide formyltransferase | 10-Formyltetrahydrofolate + 5-Amino-1-(5-Phospho-D-ribosyl)imidazole-4-carboxamide ⇌ 5-Formamido-1-(5-phospho-D-ribosyl)imidazole-4-carboxamide + 5,6,7,8-Tetrahydrofolate | cytosol | 2.1.2.3 | CLOINNGCF_022693575_02570 | -
IMP cyclohydrolase | H2O + IMP ⇌ 5-Formamido-1-(5-phospho-D-ribosyl)imidazole-4-carboxamide | cytosol | 2.1.2.3, 3.5.4.10 | CLOINNGCF_022693575_02570 | -
Phosphoribosylglycinamide formyltransferase | 10-Formyltetrahydrofolate + N1-(5-Phospho-D-ribosyl)glycinamide ⇌ N2-Formyl-N1-(5-phospho-D-ribosyl)glycinamide + H+ + 5,6,7,8-Tetrahydrofolate | cytosol | 2.1.2.2 | CLOINNGCF_022693575_02565 | -
Phosphoribosylformylglycinamidine synthase | ATP + N2-Formyl-N1-(5-phospho-D-ribosyl)glycinamide + L-Glutamine + H2O → ADP + 2-(Formamido)-N1-(5-phospho-D-ribosyl)acetamidine + L-Glutamate + 2 H+ + Phosphate | cytosol | 6.3.5.3 | CLOINNGCF_022693575_02550 | -
Aspartate carbamoyltransferase | L-Aspartate + Carbamoyl phosphate → N-Carbamoyl-L-aspartate + H+ + Phosphate | cytosol | 2.1.3.2 | CLOINNGCF_022693575_01310 or CLOINNGCF_022693575_01655 | -
Dihydroorotase | (S)-Dihydroorotate + H2O ⇌ N-Carbamoyl-L-aspartate + H+ | cytosol | 3.5.2.3 | CLOINNGCF_022693575_01310 or CLOINNGCF_022693575_01650 or CLOINNGCF_022693575_12625 | -
CTP synthase (glutamine) | ATP + L-Glutamine + H2O + UTP → ADP + CTP + L-Glutamate + 2 H+ + Phosphate | cytosol | 6.3.4.2 | CLOINNGCF_022693575_18365 | -
Dihydroorotic acid (menaquinone-8) | (S)-Dihydroorotate + Menaquinone 8 → Menaquinol 8 + Orotate | cytosol | - | CLOINNGCF_022693575_11440 | -
Orotate phosphoribosyltransferase | Orotidine 5'-phosphate + Diphosphate ⇌ Orotate + 5-Phospho-alpha-D-ribose 1-diphosphate | cytosol | 2.4.2.10 | CLOINNGCF_022693575_01620 | -
Glutamine phosphoribosyldiphosphate amidotransferase | L-Glutamine + H2O + 5-Phospho-alpha-D-ribose 1-diphosphate → L-Glutamate + Diphosphate + 5-Phospho-beta-D-ribosylamine | cytosol | 2.4.2.14 | CLOINNGCF_022693575_06580 or CLOINNGCF_022693575_18065 | -
Phosphoribosylglycinamide synthase | ATP + Glycine + 5-Phospho-beta-D-ribosylamine ⇌ ADP + N1-(5-Phospho-D-ribosyl)glycinamide + H+ + Phosphate | cytosol | 6.3.4.13 | CLOINNGCF_022693575_10855 | -
GAR transformylase-T | ATP + Formate + N1-(5-Phospho-D-ribosyl)glycinamide → ADP + N2-Formyl-N1-(5-phospho-D-ribosyl)glycinamide + H+ + Phosphate | cytosol | 2.1.2.- | CLOINNGCF_022693575_01310 | -
Dihydoorotic acid dehydrogenase  irreversible | (S)-Dihydroorotate + O2 → Hydrogen peroxide + Orotate | cytosol | 1.3.99.11 | CLOINNGCF_022693575_01630 and CLOINNGCF_022693575_01635 | -
IMP dehydrogenase | H2O + IMP + Nicotinamide adenine dinucleotide → H+ + Nicotinamide adenine dinucleotide - reduced + Xanthosine 5'-phosphate | cytosol | 1.1.1.205 | CLOINNGCF_022693575_03125 or CLOINNGCF_022693575_08725 | -
GMP synthase | ATP + L-Glutamine + H2O + Xanthosine 5'-phosphate → AMP + L-Glutamate + GMP + 2 H+ + Diphosphate | cytosol | 6.3.5.2 | CLOINNGCF_022693575_06705 or CLOINNGCF_022693575_08540 | -
Guanylate kinase  GMPdATP | DATP + GMP ⇌ DADP + GDP | cytosol | 2.7.4.8 | CLOINNGCF_022693575_04720 | -
Orotidine-5'-phosphate decarboxylase | H+ + Orotidine 5'-phosphate → CO2 + UMP | cytosol | 4.1.1.23 | CLOINNGCF_022693575_01625 | -
Phosphoribosylaminoimidazolesuccinocarboxamide synthase | 5-amino-1-(5-phospho-D-ribosyl)imidazole-4-carboxylate + L-Aspartate + ATP → (S)-2-[5-Amino-1-(5-phospho-D-ribosyl)imidazole-4-carboxamido]succinate + ADP + H+ + Phosphate | cytosol | 6.3.2.6 | CLOINNGCF_022693575_18355 | -
YUMP synthetase | Alpha-D-Ribose 5-phosphate + Uracil ⇌ H2O + Pseudouridine 5 phosphate | cytosol | - | CLOINNGCF_022693575_16445 or (CLOINNGCF_022693575_17040 and CLOINNGCF_022693575_18480) or (CLOINNGCF_022693575_01140 and CLOINNGCF_022693575_17640 and CLOINNGCF_022693575_18720) | -

Genes: CLOINNGCF_022693575_18360, CLOINNGCF_022693575_18380, CLOINNGCF_022693575_02570, CLOINNGCF_022693575_01310, CLOINNGCF_022693575_01655, CLOINNGCF_022693575_18365, CLOINNGCF_022693575_11440, CLOINNGCF_022693575_01630, CLOINNGCF_022693575_01635, CLOINNGCF_022693575_01650, CLOINNGCF_022693575_12625, CLOINNGCF_022693575_02565, CLOINNGCF_022693575_04720, CLOINNGCF_022693575_06580, CLOINNGCF_022693575_18065, CLOINNGCF_022693575_06705, CLOINNGCF_022693575_08540, CLOINNGCF_022693575_03125, CLOINNGCF_022693575_08725, CLOINNGCF_022693575_01625, CLOINNGCF_022693575_01620, CLOINNGCF_022693575_10855, CLOINNGCF_022693575_18355, CLOINNGCF_022693575_02550, CLOINNGCF_022693575_16445, CLOINNGCF_022693575_17040, CLOINNGCF_022693575_18480, CLOINNGCF_022693575_01140, CLOINNGCF_022693575_17640, CLOINNGCF_022693575_18720